A KEGG organism pathway
Organism: Salmonella enterica subsp. enterica serovar 4,[5],12:i:- 08-1736 (Prokaryotes > Bacteria > Enterobacteria > Salmonella)
Genes are placed on KEGG's reference pathway by orthology. The organism may not use every step.

Interactions and regulation (reference wiring, genes placed by orthology):
- Key: -> activation, -| inhibition, => induced expression, =| repressed expression, --- binding, -+- dissociation, ..> indirect effect, -/- lost interaction, ... state change.
- SE451236_10830 [ompF] -> beta-Lactam antibiotics
- SE451236_17535 [ompC] -> beta-Lactam antibiotics

Genes:
- SE451236_10830: outer membrane protein F [K09476]
- SE451236_17535: outer membrane porin protein [K09475]

This pathway is beta-Lactam resistance - Salmonella enterica subsp. enterica serovar 4,[5],12:i:- 08-1736.
KEGG pathway seen01501
Class: Human Diseases > Drug resistance: antimicrobial
